One subsystem of Path2Models BMID000000141066, a genome-scale metabolic model of Rickettsia felis (strain ATCC VR-1525 / URRWXCal2): 19 reactions and 3 genes.
The model assigns no subsystems; reactions are grouped by the KEGG pathway of their KEGG reaction, so a group may be only a fragment of its pathway. Arrows are two-way because the pipeline did not curate directions.

1. (S)-3-Hydroxybutanoyl-CoA:NAD+ oxidoreductase, EC 1.1.1.157, 1.1.1.211, 1.1.1.35
   H(+) + NADH(2-) + acetoacetyl-CoA(4-) <=> (S)-3-hydroxybutanoyl-CoA(4-) + NAD(+)  (intracellular)
   Genes: RF_0890

2. (S)-3-Hydroxybutanoyl-CoA hydro-lyase, EC 4.2.1.-, 4.2.1.116, 4.2.1.17, 4.2.1.55
   H2O + crotonoyl-CoA(4-) <=> (S)-3-hydroxybutanoyl-CoA(4-)  (intracellular)
   Genes: RF_0890

3. (S)-3-Hydroxybutanoyl-CoA 3-epimerase, EC 5.1.2.3
   (R)-3-hydroxybutanoyl-CoA(4-) <=> (S)-3-hydroxybutanoyl-CoA(4-)  (intracellular)
   Genes: RF_0890

4. (S)-hydroxyhexanoyl-CoA:NAD+ oxidoreductase, EC 1.1.1.211, 1.1.1.35
   H(+) + NADH(2-) + 3-oxohexanoyl-CoA <=> (S)-3-hydroxyhexanoyl-CoA + NAD(+)  (intracellular)
   Genes: RF_0890

5. (S)-Hydroxyhexanoyl-CoA hydro-lyase, EC 4.2.1.-, 4.2.1.17, 4.2.1.74
   H2O + trans-hex-2-enoyl-CoA <=> (S)-3-hydroxyhexanoyl-CoA  (intracellular)
   Genes: RF_0890

6. (S)-hydroxyoctanoyl-CoA:NAD+ oxidoreductase, EC 1.1.1.211, 1.1.1.35
   H(+) + NADH(2-) + 3-oxooctanoyl-CoA <=> (S)-3-hydroxyoctanoyl-CoA + NAD(+)  (intracellular)
   Genes: RF_0890

7. (S)-Hydroxyoctanoyl-CoA hydro-lyase, EC 4.2.1.17, 4.2.1.74
   H2O + trans-oct-2-enoyl-CoA <=> (S)-3-hydroxyoctanoyl-CoA  (intracellular)
   Genes: RF_0890

8. (S)-hydroxydecanoyl-CoA:NAD+ oxidoreductase, EC 1.1.1.211, 1.1.1.35
   H(+) + NADH(2-) + 3-oxodecanoyl-CoA <=> (S)-3-hydroxydecanoyl-CoA + NAD(+)  (intracellular)
   Genes: RF_0890

9. (S)-Hydroxydecanoyl-CoA hydro-lyase, EC 4.2.1.17, 4.2.1.74
   H2O + trans-dec-2-enoyl-CoA <=> (S)-3-hydroxydecanoyl-CoA  (intracellular)
   Genes: RF_0890

10. (S)-3-hydroxydodecanoyl-CoA:NAD+ oxidoreductase, EC 1.1.1.211, 1.1.1.35
   H(+) + NADH(2-) + 3-oxolauroyl-CoA <=> (S)-3-hydroxylauroyl-CoA + NAD(+)  (intracellular)
   Genes: RF_0890

11. (S)-3-Hydroxydodecanoyl-CoA hydro-lyase, EC 4.2.1.17, 4.2.1.74
   H2O + trans-dodec-2-enoyl-CoA(4-) <=> (S)-3-hydroxylauroyl-CoA  (intracellular)
   Genes: RF_0890

12. (S)-3-Hydroxytetradecanoyl-CoA:NAD+ oxidoreductase, EC 1.1.1.211, 1.1.1.35
   H(+) + NADH(2-) + 3-oxotetradecanoyl-CoA <=> (S)-3-hydroxytetradecanoyl-CoA + NAD(+)  (intracellular)
   Genes: RF_0890

13. (S)-3-Hydroxytetradecanoyl-CoA hydro-lyase, EC 4.2.1.17, 4.2.1.74
   H2O + trans-tetradec-2-enoyl-CoA <=> (S)-3-hydroxytetradecanoyl-CoA  (intracellular)
   Genes: RF_0890

14. (S)-3-Hydroxyhexadecanoyl-CoA:NAD+ oxidoreductase, EC 1.1.1.211, 1.1.1.35
   H(+) + NADH(2-) + 3-oxopalmitoyl-CoA(4-) <=> NAD(+) + (S)-3-hydroxypalmitoyl-CoA  (intracellular)
   Genes: RF_0890

15. (S)-3-Hydroxyhexadecanoyl-CoA hydro-lyase, EC 4.2.1.17, 4.2.1.74
   H2O + (E)-hexadec-2-enoyl-CoA <=> (S)-3-hydroxypalmitoyl-CoA  (intracellular)
   Genes: RF_0890

16. Long-chain-fatty-acid:[acyl-carrier-protein] ligase (AMP-forming), EC 6.2.1.20
   ATP + oleate + holo-[acyl-carrier protein] <=> diphosphate(3-) + AMP + acyl-[acyl-carrier protein]  (intracellular)
   Genes: RF_0417

17. cis,cis-3,6-Dodecadienoyl-CoA delta3-cis-delta2-trans-isomerase, EC 5.3.3.8
   trans,cis-Lauro-2,6-dienoyl-CoA <=> cis,cis-3,6-Dodecadienoyl-CoA  (intracellular)
   Genes: RF_0890

18. butanoyl-CoA:acetyl-CoA C-butanoyltransferase, EC 2.3.1.155, 2.3.1.16, 2.3.1.9
   CoA + 3-oxohexanoyl-CoA <=> acetyl-CoA(4-) + butanoyl-CoA  (intracellular)
   Genes: RF_0163

19. Acetyl-CoA:acetyl-CoA C-acetyltransferase, EC 2.3.1.16, 2.3.1.9
   CoA + acetoacetyl-CoA(4-) <=> 2 acetyl-CoA(4-)  (intracellular)
   Genes: RF_0163

Subsystem: Fatty acid degradation